# Metabolic pathways - Streptomyces microflavus (part 6 of 9)
KEGG pathway sfi01100
Organism: Streptomyces microflavus (Prokaryotes > Bacteria > Actinomycetota > Streptomyces)
Projected from a reference pathway through KEGG orthologs, so not all of it need apply to this organism.

[Further reactions]
(6Z,9Z,12Z,15Z,18Z)-Tetracosapentaenoyl-CoA => (2E,6Z,9Z,12Z,15Z,18Z)-Tetracosahexaenoyl-CoA. (6Z,9Z,12Z,15Z,18Z)-Tetracosapentaenoyl-CoA + Oxygen <=> (2E,6Z,9Z,12Z,15Z,18Z)-Tetracosahexaenoyl-CoA + Hydrogen peroxide (R07950, EC 1.3.3.6). Catalysed by acyl-CoA oxidase: SFUL_2327, SFUL_504, SFUL_531, SFUL_736.
Anthraniloyl-CoA <=> 2-Methylquinolin-4-ol. Anthraniloyl-CoA + 2 Malonyl-CoA <=> 2-Methylquinolin-4-ol + 3 CO2 + 3 CoA (R12049, EC 2.3.1.-). Catalysed by acyl carrier protein: SFUL_191, SFUL_1972, SFUL_2331, SFUL_3108, SFUL_503, SFUL_6120, SFUL_6235.
Indoleglycerol phosphate <=> Indole. Indoleglycerol phosphate <=> Indole + D-Glyceraldehyde 3-phosphate (R02340, EC 4.2.1.20). Catalysed by tryptophan synthase alpha chain: SFUL_1605; tryptophan synthase beta chain: SFUL_1606.
Acetate <=> Acetyl-CoA. ATP + Acetate + CoA <=> AMP + Diphosphate + Acetyl-CoA (R00235, EC 6.2.1.1). Catalysed by acetyl-CoA synthetase: SFUL_3153, SFUL_6139.
5,10-Methylenetetrahydrofolate <=> 5-Methyltetrahydrofolate. 5-Methyltetrahydrofolate + NAD+ <=> 5,10-Methylenetetrahydrofolate + NADH + H+ (R07168, EC 1.5.1.54). Catalysed by methylenetetrahydrofolate reductase (NADH): SFUL_1678, SFUL_5941.
2-Oxo-3-hydroxy-4-phosphobutanoate <=> O-Phospho-4-hydroxy-L-threonine. O-Phospho-4-hydroxy-L-threonine + 2-Oxoglutarate <=> 2-Oxo-3-hydroxy-4-phosphobutanoate + L-Glutamate (R05085, EC 2.6.1.52). Catalysed by phosphoserine aminotransferase: SFUL_4230.
Pyridoxine phosphate <=> Pyridoxal phosphate. Pyridoxine phosphate + Oxygen <=> Hydrogen peroxide + Pyridoxal phosphate (R00278, EC 1.4.3.5). Catalysed by pyridoxamine 5'-phosphate oxidase: SFUL_4264, SFUL_4328.
L-4-Hydroxyphenylglycine + L-Arginine + L-Serine <=> Nocardicin G. 5 ATP + 3 L-4-Hydroxyphenylglycine + L-Arginine + L-Serine + H2O <=> 5 AMP + 5 Diphosphate + Nocardicin G + L-4-Hydroxyphenylglycyl-L-arginine (R10880). Catalysed by MbtH protein: SFUL_2941, SFUL_388, SFUL_6920.
L-Lysine <=> Cadaverine. L-Lysine <=> Cadaverine + CO2 (R00462, EC 4.1.1.18). Catalysed by lysine decarboxylase: SFUL_2377.
Thiamin monophosphate <=> Thiamine. Thiamin monophosphate + H2O <=> Thiamine + Orthophosphate (R02135, EC 3.1.3.100). Catalysed by ribosome biogenesis GTPase / thiamine phosphate phosphatase: SFUL_5027, SFUL_6095.
2-trans,6-trans-Farnesal <=> Farnesoic acid. 2-trans,6-trans-Farnesal + NAD+ + H2O <=> Farnesoic acid + NADH + H+ (R08146, EC 1.2.1.3). Catalysed by aldehyde dehydrogenase (NAD+): SFUL_1239, SFUL_1909, SFUL_2957, SFUL_3082, SFUL_4716, SFUL_976.
L-Threonine <=> 2-Oxobutanoate. L-Threonine <=> 2-Oxobutanoate + Ammonia (R00996, EC 4.3.1.19). Catalysed by threonine dehydratase: SFUL_4763.
(Gal)1 (GlcNAc)2 (S)1 <=> (Gal)1 (GlcNAc)1 (S)1. G13074 + H2O <=> G01391 + N-Acetyl-D-glucosamine (R07809, EC 3.2.1.52). Catalysed by hexosaminidase: SFUL_2381, SFUL_2544, SFUL_4651, SFUL_6161.
(Gal)1 (GlcNAc)2 (S)2 <=> (Gal)1 (GlcNAc)1 (S)1. G13073 + H2O <=> G01391 + N-Acetyl-D-glucosamine 6-sulfate (R07810, EC 3.2.1.52). Catalysed by hexosaminidase: SFUL_2381, SFUL_2544, SFUL_4651, SFUL_6161.
N-Acetyl-D-mannosamine 6-phosphate <=> N-Acetylneuraminate 9-phosphate. N-Acetylneuraminate 9-phosphate + Orthophosphate <=> N-Acetyl-D-mannosamine 6-phosphate + Phosphoenolpyruvate + H2O (R04435, EC 2.5.1.56). Catalysed by N-acetylneuraminate synthase: SFUL_4686.
D-Glyceraldehyde 3-phosphate <=> (5-Formylfuran-3-yl)methyl phosphate. (5-Formylfuran-3-yl)methyl phosphate + Orthophosphate + 2 H2O <=> 2 D-Glyceraldehyde 3-phosphate (R10935, EC 4.2.3.153). Catalysed by (5-formylfuran-3-yl)methyl phosphate synthase: SFUL_24.
Very-long-chain acyl-CoA <=> Very-long-chain alpha-carboxyacyl-CoA. ATP + Very-long-chain acyl-CoA + HCO3- <=> ADP + Orthophosphate + Very-long-chain alpha-carboxyacyl-CoA (R13256, EC 6.4.1.-). Catalysed by acetyl-CoA/propionyl-CoA/long-chain acyl-CoA carboxylase, biotin carboxylase, biotin carboxyl carrier protein: SFUL_3998, SFUL_4725; propionyl-CoA/long-chain acyl-CoA carboxylase carboxyl transferase subunit: SFUL_4730; acyl-CoA carboxylase epsilon subunit: SFUL_4729.
(2R)-O-Phospho-3-sulfolactate <=> (2R)-3-Sulfolactate. (2R)-O-Phospho-3-sulfolactate + H2O <=> (2R)-3-Sulfolactate + Orthophosphate (R05789, EC 3.1.3.71). Catalysed by 2-phosphosulfolactate phosphatase: SFUL_5723.
(2R)-3-Sulfolactate <=> 3-Sulfopyruvate. (2R)-3-Sulfolactate + NAD+ <=> 3-Sulfopyruvate + NADH + H+ (R07136, EC 1.1.1.37). Catalysed by malate dehydrogenase: SFUL_4622.
L-Arginine <=> L-Ornithine + Urea. L-Arginine + H2O <=> L-Ornithine + Urea (R00551, EC 3.5.3.1). Catalysed by arginase: SFUL_6347.
Propanoyl-CoA <=> Propenoyl-CoA. Propanoyl-CoA + Oxygen <=> Propenoyl-CoA + Hydrogen peroxide (R12356, EC 1.3.3.6). Catalysed by acyl-CoA oxidase: SFUL_2327, SFUL_504, SFUL_531, SFUL_736.
3-Oxopropanoate <=> Acetyl-CoA. 3-Oxopropanoate + CoA + NAD+ <=> Acetyl-CoA + CO2 + NADH + H+ (R00705, EC 1.2.1.18, 1.2.1.27). Catalysed by malonate-semialdehyde dehydrogenase (acetylating) / methylmalonate-semialdehyde dehydrogenase: SFUL_2275, SFUL_6266.
3-Oxopropanoate <=> Acetyl-CoA. 3-Oxopropanoate + CoA + NADP+ <=> Acetyl-CoA + CO2 + NADPH + H+ (R00706, EC 1.2.1.18). Catalysed by malonate-semialdehyde dehydrogenase (acetylating) / methylmalonate-semialdehyde dehydrogenase: SFUL_2275, SFUL_6266.
O-Phospho-L-homoserine <=> L-Threonine. O-Phospho-L-homoserine + H2O <=> L-Threonine + Orthophosphate (R01466, EC 4.2.3.1). Catalysed by threonine synthase: SFUL_4093, SFUL_4862, SFUL_5152.
N-Acylsphingosine <=> Sphingosine. N-Acylsphingosine + H2O <=> Fatty acid + Sphingosine (R01494, EC 3.5.1.23). Catalysed by neutral ceramidase: SFUL_684.
LysW-L-glutamate <=> LysW-L-glutamyl 5-phosphate. LysW-L-glutamate + ATP <=> LysW-L-glutamyl 5-phosphate + ADP (R10930, EC 2.7.2.19). Catalysed by [amino group carrier protein]-L-2-aminoadipate/L-glutamate 6-kinase: SFUL_3352.
LysW-L-glutamyl 5-phosphate <=> LysW-L-glutamate 5-semialdehyde. LysW-L-glutamyl 5-phosphate + NADPH + H+ <=> LysW-L-glutamate 5-semialdehyde + NADP+ + Orthophosphate (R10931, EC 1.2.1.106). Catalysed by [amino group carrier protein]-6-phospho-L-2-aminoadipate/5-phospho-L-glutamate reductase: SFUL_3351.
Cyclohexane-1-carboxylate <=> Cyclohexane-1-carbonyl-CoA. Cyclohexane-1-carboxylate + CoA + ATP <=> Cyclohexane-1-carbonyl-CoA + AMP + Diphosphate (R05620, EC 6.2.1.-). Catalysed by cyclohexanecarboxylate-CoA ligase: SFUL_3355.
(GalNAc)2 (GlcA)1 (S)1 <=> DWA-2. G13043 + H2O <=> DWA-2 + N-Acetylgalactosamine (R07824, EC 3.2.1.35). Catalysed by hyaluronoglucosaminidase: SFUL_2231.
Acetoacetate <=> (R)-3-Hydroxybutanoate. (R)-3-Hydroxybutanoate + NAD+ <=> Acetoacetate + NADH + H+ (R01361, EC 1.1.1.30). Catalysed by 3-hydroxybutyrate dehydrogenase: SFUL_5312.
dTDP-3-methyl-4-oxo-2,6-dideoxy-D-glucose <=> dTDP-3-methyl-4-oxo-2,6-dideoxy-L-allose (R08934, EC 5.1.3.-). Catalysed by NDP-hexose 5-epimerase: SFUL_5282.
3-Aminopropanal <=> beta-Alanine. 3-Aminopropanal + NAD+ + H2O <=> beta-Alanine + NADH + H+ (R00904, EC 1.2.1.3). Catalysed by aldehyde dehydrogenase (NAD+): SFUL_1239, SFUL_1909, SFUL_2957, SFUL_3082, SFUL_4716, SFUL_976.
L-Aspartate <=> (2S)-2-Nitrobutanedioate. L-Aspartate + 3 NADPH + 3 H+ + 3 Oxygen <=> (2S)-2-Nitrobutanedioate + 3 NADP+ + 4 H2O (R12907, EC 1.14.13.248). Catalysed by L-aspartate N-monooxygenase (nitrosuccinate-forming): SFUL_3320, SFUL_5285.
(2S)-2-Nitrobutanedioate <=> Nitrite. (2S)-2-Nitrobutanedioate <=> Fumarate + Nitrite (R12947, EC 4.3.99.5). Catalysed by nitrosuccinate lyase: SFUL_3321.
8-Amino-7-(carboxyamino)nonanoate <=> Dethiobiotin. 8-Amino-7-(carboxyamino)nonanoate + ATP <=> Dethiobiotin + ADP + Orthophosphate (R12934, EC 6.3.3.3). Catalysed by dethiobiotin synthetase: SFUL_804.
UDP-N-acetyl-alpha-D-glucosamine <=> UDP-N-acetyl-2-amino-2-deoxy-D-glucuronate. UDP-N-acetyl-alpha-D-glucosamine + 2 NAD+ + H2O <=> UDP-N-acetyl-2-amino-2-deoxy-D-glucuronate + 2 NADH + 2 H+ (R00421, EC 1.1.1.136). Catalysed by UDP-N-acetyl-D-glucosamine dehydrogenase: SFUL_4580.
UDP-2-acetamido-3-amino-2,3-dideoxy-alpha-D-glucuronate <=> UDP-2,3-diacetamido-2,3-dideoxy-alpha-D-glucuronate. Acetyl-CoA + UDP-2-acetamido-3-amino-2,3-dideoxy-alpha-D-glucuronate <=> CoA + UDP-2,3-diacetamido-2,3-dideoxy-alpha-D-glucuronate (R10100, EC 2.3.1.201). Catalysed by UDP-2-acetamido-3-amino-2,3-dideoxy-glucuronate N-acetyltransferase: SFUL_2162.
Decaprenol phosphate + UDP-N-acetyl-D-glucosamine <=> GlcNAc-pyrophosphoryldecaprenol. UDP-N-acetyl-D-glucosamine + Decaprenol phosphate <=> UMP + GlcNAc-pyrophosphoryldecaprenol (R12075, EC 2.7.8.35). Catalysed by UDP-GlcNAc:undecaprenyl-phosphate/decaprenyl-phosphate GlcNAc-1-phosphate transferase: SFUL_5164.
1D-myo-Inositol 3-phosphate <=> myo-Inositol. 1D-myo-Inositol 3-phosphate + H2O <=> myo-Inositol + Orthophosphate (R01187, EC 3.1.3.25). Catalysed by myo-inositol-1(or 4)-monophosphatase: SFUL_5766, SFUL_6026.
N4-Acetylaminobutanal <=> 4-Acetamidobutanoate. N4-Acetylaminobutanal + NAD+ + H2O <=> 4-Acetamidobutanoate + NADH + H+ (R05050, EC 1.2.1.3). Catalysed by aldehyde dehydrogenase (NAD+): SFUL_1239, SFUL_1909, SFUL_2957, SFUL_3082, SFUL_4716, SFUL_976.
L-Tyrosine <=> 3,4-Dihydroxy-L-phenylalanine. L-Tyrosine + Oxygen <=> 3,4-Dihydroxy-L-phenylalanine + H2O (R00731, EC 1.14.18.1). Catalysed by tyrosinase: SFUL_6847.
2-Oxo-2,3-dihydrofuran-5-acetate <=> 3-Oxoadipate. 2-Oxo-2,3-dihydrofuran-5-acetate + H2O <=> 3-Oxoadipate (R02991, EC 3.1.1.24). Catalysed by 3-oxoadipate enol-lactonase: SFUL_6279; 3-oxoadipate enol-lactonase / 4-carboxymuconolactone decarboxylase: SFUL_6212.
1-Acyl-sn-glycerol 3-phosphate <=> Phosphatidate. Phosphatidate + CoA <=> 1-Acyl-sn-glycerol 3-phosphate + Acyl-CoA (R02241, EC 2.3.1.51). Catalysed by 1-acyl-sn-glycerol-3-phosphate acyltransferase: SFUL_1080, SFUL_1308, SFUL_1696, SFUL_780.
1,2-Diacyl-sn-glycerol <=> Triacylglycerol. Triacylglycerol + CoA <=> 1,2-Diacyl-sn-glycerol + Acyl-CoA (R02251, EC 2.3.1.20). Catalysed by wax synthase / diacylglycerol O-acyltransferase: SFUL_6709.
2-Hydroxy-5-methyl-1-naphthoate <=> 2,7-Dihydroxy-5-methyl-1-naphthoate. 2-Hydroxy-5-methyl-1-naphthoate + 2 Reduced ferredoxin + 2 H+ + Oxygen <=> 2,7-Dihydroxy-5-methyl-1-naphthoate + 2 Oxidized ferredoxin + H2O (R10796, EC 1.14.15.31). Catalysed by 2-hydroxy-5-methyl-1-naphthoate 7-hydroxylase: SFUL_4231, SFUL_6410.
(S)-beta-Tyrosyl-[pcp] <=> (S)-3-Chloro-beta-tyrosyl-[pcp]. (S)-beta-Tyrosyl-[pcp] + FADH2 + Cl- + Oxygen + H+ <=> (S)-3-Chloro-beta-tyrosyl-[pcp] + FAD + 2 H2O (R11368, EC 1.14.19.-). Catalysed by flavin reductase: SFUL_4665.
Monodechloroaminopyrrolnitrin <=> Aminopyrrolnitrin. Monodechloroaminopyrrolnitrin + FADH2 + Cl- + Oxygen + H+ <=> Aminopyrrolnitrin + FAD + 2 H2O (R11106, EC 1.14.19.-). Catalysed by tetracycline 7-halogenase / FADH2 O2-dependent halogenase: SFUL_3996.
cis-4-Hydroxy-D-proline <=> 1-Pyrroline-4-hydroxy-2-carboxylate. cis-4-Hydroxy-D-proline + Acceptor <=> 1-Pyrroline-4-hydroxy-2-carboxylate + Reduced acceptor (R11428, EC 1.5.99.-). Catalysed by D-hydroxyproline dehydrogenase subunit beta: SFUL_5846; D-hydroxyproline dehydrogenase subunit alpha: SFUL_5848.
1-Pyrroline-4-hydroxy-2-carboxylate <=> 2,5-Dioxopentanoate. 1-Pyrroline-4-hydroxy-2-carboxylate + H2O <=> 2,5-Dioxopentanoate + Ammonia (R02280, EC 3.5.4.22). Catalysed by 1-pyrroline-4-hydroxy-2-carboxylate deaminase: SFUL_5849.
2,5-Dioxopentanoate <=> 2-Oxoglutarate. 2,5-Dioxopentanoate + NADP+ + H2O <=> 2-Oxoglutarate + NADPH + H+ (R00264, EC 1.2.1.3). Catalysed by aldehyde dehydrogenase (NAD+): SFUL_1239, SFUL_1909, SFUL_2957, SFUL_3082, SFUL_4716, SFUL_976.
delta-Carotene <=> alpha-Carotene (R06962, EC 5.5.1.19). Catalysed by lycopene beta-cyclase: SFUL_37.
Prephenate <=> 3-(4-Hydroxyphenyl)pyruvate. Prephenate + NAD+ <=> 3-(4-Hydroxyphenyl)pyruvate + CO2 + NADH + H+ (R01728, EC 1.3.1.12). Catalysed by prephenate dehydrogenase: SFUL_1310.
Benzyl alcohol <=> Benzaldehyde. Benzyl alcohol + NAD+ <=> Benzaldehyde + NADH + H+ (R01763, EC 1.1.1.90). Catalysed by aryl-alcohol dehydrogenase: SFUL_26.
Pectin <=> Pectate. Pectin + n H2O <=> n Methanol + Pectate (R02362, EC 3.1.1.11). Catalysed by pectinesterase: SFUL_2907.
(R)-2-Aza-beta-tyrosyl-[pcp] <=> (R)-2-Aza-3-chloro-beta-tyrosyl-[pcp]. (R)-2-Aza-beta-tyrosyl-[pcp] + FADH2 + Cl- + Oxygen + H+ <=> (R)-2-Aza-3-chloro-beta-tyrosyl-[pcp] + FAD + 2 H2O (R11393, EC 1.14.19.-). Catalysed by flavin reductase: SFUL_4665.
L-Arogenate <=> L-Phenylalanine. L-Arogenate <=> L-Phenylalanine + H2O + CO2 (R00691, EC 4.2.1.51). Catalysed by prephenate dehydratase: SFUL_3631.
N-Acetyl-D-mannosamine <=> N-Acetylneuraminate. N-Acetylneuraminate + Orthophosphate <=> N-Acetyl-D-mannosamine + Phosphoenolpyruvate + H2O (R01804, EC 2.5.1.56). Catalysed by N-acetylneuraminate synthase: SFUL_4686.
L-Glutamate 5-semialdehyde <=> L-Glutamate. L-Glutamate 5-semialdehyde + NADP+ + H2O <=> L-Glutamate + NADPH + H+ (R13148, EC 1.2.1.88). Catalysed by 1-pyrroline-5-carboxylate dehydrogenase: SFUL_5376.
O-Acetyl-L-serine + Hydrogen sulfide <=> L-Cysteine. O-Acetyl-L-serine + Hydrogen sulfide <=> L-Cysteine + Acetate (R00897, EC 2.5.1.47). Catalysed by cysteine synthase: SFUL_589.
Sphingosine 1-phosphate <=> Ethanolamine phosphate. Sphingosine 1-phosphate <=> Ethanolamine phosphate + Hexadecenal (R06516, EC 4.1.2.27). Catalysed by sphinganine-1-phosphate aldolase: SFUL_2214.
UDP-N-acetyl-alpha-D-glucosamine <=> UDP-N-acetyl-D-mannosamine (R00420, EC 5.1.3.14). Catalysed by UDP-N-acetylglucosamine 2-epimerase (non-hydrolysing): SFUL_2165.
Hexadecanoic acid <=> Palmitoyl-CoA. ATP + Hexadecanoic acid + CoA <=> AMP + Palmitoyl-CoA + Diphosphate (R01280, EC 6.2.1.3). Catalysed by long-chain-fatty-acid---CoA ligase: SFUL_1217, SFUL_1705, SFUL_2122, SFUL_2932, SFUL_334, SFUL_6370.
Ubiquinone + NADH + H+ => Ubiquinol + NAD+. Ubiquinone + NADH + H+ + 4 H+ <=> Ubiquinol + NAD+ + 4 H+ (R11945, EC 7.1.1.2). Catalysed by NADH-quinone oxidoreductase subunit A: SFUL_4369, SFUL_4418; NADH-quinone oxidoreductase subunit B: SFUL_4370, SFUL_4419; NADH-quinone oxidoreductase subunit C: SFUL_4371; NADH-quinone oxidoreductase subunit D: SFUL_3053, SFUL_4372; NADH-quinone oxidoreductase subunit E: SFUL_4373; NADH-quinone oxidoreductase subunit F: SFUL_4374; NADH-quinone oxidoreductase subunit G: SFUL_4375; NADH-quinone oxidoreductase subunit H: SFUL_4376, SFUL_4421; NADH-quinone oxidoreductase subunit I: SFUL_4377, SFUL_4422; NADH-quinone oxidoreductase subunit J: SFUL_4378, SFUL_4423; NADH-quinone oxidoreductase subunit K: SFUL_4379, SFUL_4424; NADH-quinone oxidoreductase subunit L: SFUL_4380, SFUL_4425; NADH-quinone oxidoreductase subunit M: SFUL_4381, SFUL_4426; NADH-quinone oxidoreductase subunit N: SFUL_4382, SFUL_4427.
D-Ribose 5-phosphate <=> 5-Phospho-alpha-D-ribose 1-diphosphate. ATP + D-Ribose 5-phosphate <=> AMP + 5-Phospho-alpha-D-ribose 1-diphosphate (R01049, EC 2.7.6.1). Catalysed by ribose-phosphate pyrophosphokinase: SFUL_2748.
D-Ribose 5-phosphate + D-Glyceraldehyde 3-phosphate + L-Glutamine <=> Pyridoxal phosphate. D-Ribose 5-phosphate + D-Glyceraldehyde 3-phosphate + L-Glutamine <=> Pyridoxal phosphate + L-Glutamate + 3 H2O + Orthophosphate (R10089, EC 4.3.3.6). Catalysed by pyridoxal 5'-phosphate synthase pdxS subunit: SFUL_1034; pyridoxal 5'-phosphate synthase pdxT subunit: SFUL_1033.
2-Oxoadipate <=> Glutaryl-CoA. 2-Oxoadipate + CoA + NAD+ <=> Glutaryl-CoA + CO2 + NADH + H+ (R01933, EC 1.2.1.-). Catalysed by dihydrolipoyl dehydrogenase: SFUL_1749.
Cadaverine <=> N-Hydroxycadaverine. Cadaverine + FADH2 + Oxygen <=> N-Hydroxycadaverine + FAD + H2O (R13598, EC 1.14.13.-). Catalysed by putrescine/cadaverine/1,3-diaminopropane N-hydroxylase: SFUL_1562, SFUL_2378, SFUL_6271.
N-Hydroxycadaverine <=> N1-Hydroxy-N1-succinylcadaverine. N-Hydroxycadaverine + Succinyl-CoA <=> N1-Hydroxy-N1-succinylcadaverine + CoA (R13599, EC 2.3.1.-). Catalysed by hydroxycadaverine acyltransferase: SFUL_2379.
Malonyl-[acyl-carrier protein] + Hexadecanoyl-[acp] <=> 3-Oxostearoyl-[acp]. Hexadecanoyl-[acp] + Malonyl-[acyl-carrier protein] <=> 3-Oxostearoyl-[acp] + Acyl-carrier protein + CO2 (R07762, EC 2.3.1.179). Catalysed by 3-oxoacyl-[acyl-carrier-protein] synthase II: SFUL_1973, SFUL_2332, SFUL_502, SFUL_505, SFUL_6121, SFUL_6234, SFUL_6292.
3-Oxostearoyl-[acp] <=> (3R)-3-Hydroxyoctadecanoyl-[acyl-carrier protein]. 3-Oxostearoyl-[acp] + NADPH + H+ <=> (3R)-3-Hydroxyoctadecanoyl-[acyl-carrier protein] + NADP+ (R07763, EC 1.1.1.100). Catalysed by 3-oxoacyl-[acyl-carrier protein] reductase: SFUL_1388, SFUL_1407, SFUL_1587, SFUL_1995, SFUL_2934, SFUL_4176, SFUL_5678, SFUL_6197, SFUL_6236, SFUL_6288, SFUL_6778, SFUL_866.
Octanoic acid <=> [Lipoyl-carrier protein E2]-N6-octanoyl-L-lysine. ATP + Octanoic acid + Lipoyl-carrier protein E2 <=> [Lipoyl-carrier protein E2]-N6-octanoyl-L-lysine + AMP + Diphosphate (R12429, EC 6.3.1.20). Catalysed by lipoate---protein ligase: SFUL_6260.
Retinol <=> Retinal. Retinol + NAD+ <=> Retinal + NADH + H+ (R02124, EC 1.1.1.1). Catalysed by S-(hydroxymethyl)glutathione dehydrogenase / alcohol dehydrogenase: SFUL_1238, SFUL_1884; alcohol dehydrogenase, propanol-preferring: SFUL_488.
CoA <=> Acyl-carrier protein. CoA + Apo-[acyl-carrier protein] <=> Adenosine 3',5'-bisphosphate + Acyl-carrier protein (R01625, EC 2.7.8.7, 2.7.8.-). Catalysed by holo-[acyl-carrier protein] synthase: SFUL_3112, SFUL_4544; enterobactin synthetase component D / holo-[acyl-carrier protein] synthase: SFUL_6774; 4'-phosphopantetheinyl transferase: SFUL_3103, SFUL_4009.
Acyl-carrier protein <=> Pantetheine 4'-phosphate. Acyl-carrier protein + H2O <=> Pantetheine 4'-phosphate + Apo-[acyl-carrier protein] (R01623, EC 3.1.4.14). Catalysed by [acyl-carrier-protein] phosphodiesterase: SFUL_6773.
Hexadecanoyl-[acp] <=> Hexadecenoyl-[acyl-carrier protein]. Hexadecanoyl-[acp] + 2 Reduced ferredoxin + Oxygen + 2 H+ <=> Hexadecenoyl-[acyl-carrier protein] + 2 Oxidized ferredoxin + 2 H2O (R08161, EC 1.14.19.2). Catalysed by acyl-[acyl-carrier protein] desaturase: SFUL_6491.
Acetoacetyl-CoA <=> Acetoacetate. Succinyl-CoA + Acetoacetate <=> Succinate + Acetoacetyl-CoA (R00410, EC 2.8.3.5). Catalysed by 3-oxoacid CoA-transferase subunit A: SFUL_5308; 3-oxoacid CoA-transferase subunit B: SFUL_5309.
Acetoacetyl-CoA <=> Acetoacetate. ATP + Acetoacetate + CoA <=> AMP + Diphosphate + Acetoacetyl-CoA (R01357, EC 6.2.1.16). Catalysed by acetoacetyl-CoA synthetase: SFUL_915.
Acetoacetyl-CoA <=> (S)-3-Hydroxybutanoyl-CoA. (S)-3-Hydroxybutanoyl-CoA + NADP+ <=> Acetoacetyl-CoA + NADPH + H+ (R01976, EC 1.1.1.157). Catalysed by 3-hydroxybutyryl-CoA dehydrogenase: SFUL_1111, 3-hydroxybutyryl-CoA dehydrogenase, SFUL_5180, SFUL_6082, SFUL_6331.
(S)-3-Hydroxybutanoyl-CoA <=> (R)-3-Hydroxybutanoyl-CoA (R03276, EC 5.1.2.3). Catalysed by 3-hydroxyacyl-CoA dehydrogenase / enoyl-CoA hydratase / 3-hydroxybutyryl-CoA epimerase: SFUL_6502.
Butanoyl-CoA <=> Crotonoyl-CoA. Butanoyl-CoA + NADP+ <=> Crotonoyl-CoA + NADPH + H+ (R09738, EC 1.3.1.86). Catalysed by crotonyl-CoA reductase: SFUL_6327.
3-Oxopropanoate <=> beta-Alanine. beta-Alanine + 2-Oxoglutarate <=> 3-Oxopropanoate + L-Glutamate (R00908, EC 2.6.1.19, 2.6.1.55). Catalysed by 4-aminobutyrate aminotransferase: SFUL_6246; 4-aminobutyrate aminotransferase / (S)-3-amino-2-methylpropionate transaminase / 5-aminovalerate transaminase: SFUL_5607; taurine---2-oxoglutarate transaminase: SFUL_3232.
Propanoyl-CoA <=> Propanoyl phosphate. Propanoyl-CoA + Orthophosphate <=> Propanoyl phosphate + CoA (R00921, EC 2.3.1.8). Catalysed by phosphate acetyltransferase: SFUL_5228.
Methylmalonate <=> (R)-Methylmalonyl-CoA. Methylmalonate + CoA + ATP <=> (R)-Methylmalonyl-CoA + AMP + Diphosphate (R03383, EC 6.2.1.-). Catalysed by malonyl-CoA/methylmalonyl-CoA synthetase: SFUL_1992.
Propanoyl-CoA <=> 2-Methylacetoacetyl-CoA. Propanoyl-CoA + Acetyl-CoA <=> CoA + 2-Methylacetoacetyl-CoA (R00927, EC 2.3.1.16). Catalysed by acetyl-CoA acyltransferase: SFUL_1887, SFUL_5990.
Propanoyl-CoA <=> Enzyme N6-(S-propyldihydrolipoyl)lysine. Propanoyl-CoA + Enzyme N6-(dihydrolipoyl)lysine <=> CoA + Enzyme N6-(S-propyldihydrolipoyl)lysine (R10998, EC 2.3.1.168). Catalysed by 2-oxoisovalerate dehydrogenase E2 component (dihydrolipoyl transacylase): SFUL_3473, SFUL_3490.
L-Glutamate <=> L-Glutamine. L-Glutamine + H2O <=> L-Glutamate + Ammonia (R00256, EC 3.5.1.2, 6.3.5.5). Catalysed by glutaminase: SFUL_2051, SFUL_358; carbamoyl-phosphate synthase large subunit: SFUL_5836, SFUL_992; carbamoyl-phosphate synthase small subunit: SFUL_5835, SFUL_993; phosphoribosylformylglycinamidine synthase subunit PurQ / glutaminase: SFUL_3846.
L-Glutamate <=> D-Glutamate (R00260, EC 5.1.1.3). Catalysed by glutamate racemase: SFUL_576.
2-Oxoglutarate <=> L-Glutamate. 2 L-Glutamate + NADP+ <=> L-Glutamine + 2-Oxoglutarate + NADPH + H+ (R00114, EC 1.4.1.13). Catalysed by glutamate synthase (NADPH) large chain: SFUL_1594; glutamate synthase (NADPH) small chain: SFUL_1593.
L-Glutamate <=> (S)-1-Pyrroline-5-carboxylate. (S)-1-Pyrroline-5-carboxylate + NAD+ + 2 H2O <=> L-Glutamate + NADH + H+ (R00707, EC 1.2.1.88). Catalysed by 1-pyrroline-5-carboxylate dehydrogenase: SFUL_5376.
2-Oxoglutarate <=> L-Glutamate. L-Glutamate + NAD+ + H2O <=> 2-Oxoglutarate + Ammonia + NADH + H+ (R00243, EC 1.4.1.2, 1.4.1.3). Catalysed by glutamate dehydrogenase (NAD(P)+): SFUL_3354; glutamate dehydrogenase: SFUL_2594.
Glycine + 2-Oxoglutarate <=> Glyoxylate + L-Glutamate. Glycine + H2O + Oxygen <=> Glyoxylate + Ammonia + Hydrogen peroxide (R00366, EC 1.4.3.3). Catalysed by D-amino-acid oxidase: SFUL_3187, SFUL_6509.
Glyoxylate <=> 2-Hydroxy-3-oxopropanoate. 2 Glyoxylate <=> 2-Hydroxy-3-oxopropanoate + CO2 (R00013, EC 4.1.1.47). Catalysed by tartronate-semialdehyde synthase: SFUL_6144.
(4R)-4-Hydroxy-2-oxoglutarate <=> L-erythro-4-Hydroxyglutamate. L-erythro-4-Hydroxyglutamate + 2-Oxoglutarate <=> (4R)-4-Hydroxy-2-oxoglutarate + L-Glutamate (R05052, EC 2.6.1.1). Catalysed by aspartate aminotransferase: SFUL_3356, SFUL_4448, SFUL_448.
L-erythro-4-Hydroxyglutamate <=> L-1-Pyrroline-3-hydroxy-5-carboxylate. L-1-Pyrroline-3-hydroxy-5-carboxylate + NAD+ + 2 H2O <=> L-erythro-4-Hydroxyglutamate + NADH + H+ (R04444, EC 1.2.1.88). Catalysed by 1-pyrroline-5-carboxylate dehydrogenase: SFUL_5376.
L-erythro-4-Hydroxyglutamate <=> L-1-Pyrroline-3-hydroxy-5-carboxylate. L-1-Pyrroline-3-hydroxy-5-carboxylate + NADP+ + 2 H2O <=> L-erythro-4-Hydroxyglutamate + NADPH + H+ (R04445, EC 1.2.1.88). Catalysed by 1-pyrroline-5-carboxylate dehydrogenase: SFUL_5376.
L-erythro-4-Hydroxyglutamate <=> L-4-Hydroxyglutamate semialdehyde. L-erythro-4-Hydroxyglutamate + NADH + H+ <=> L-4-Hydroxyglutamate semialdehyde + NAD+ + H2O (R05051, EC 1.2.1.88). Catalysed by 1-pyrroline-5-carboxylate dehydrogenase: SFUL_5376.
Glyoxylate <=> Glycolate. Glycolate + Acceptor <=> Glyoxylate + Reduced acceptor (R00476, EC 1.1.99.14). Catalysed by glycolate dehydrogenase FAD-linked subunit: SFUL_2521.
Hydroxypyruvate <=> 2-Hydroxy-3-oxopropanoate (R01394, EC 5.3.1.22). Catalysed by hydroxypyruvate isomerase: SFUL_6159.
Glycine <=> L-2-Amino-3-oxobutanoic acid. Acetyl-CoA + Glycine <=> CoA + L-2-Amino-3-oxobutanoic acid (R00371, EC 2.3.1.29). Catalysed by glycine C-acetyltransferase: SFUL_6033.
Glycine <=> L-Threonine. L-Threonine <=> Glycine + Acetaldehyde (R00751, EC 4.1.2.48). Catalysed by threonine aldolase: SFUL_617.
L-Threonine <=> L-2-Amino-3-oxobutanoic acid. L-Threonine + NAD+ <=> L-2-Amino-3-oxobutanoic acid + NADH + H+ (R01465, EC 1.1.1.103). Catalysed by threonine 3-dehydrogenase: SFUL_6032.
Acetate <=> Acetyl-CoA. ATP + Acetate + CoA <=> ADP + Acetyl-CoA + Orthophosphate (R00229, EC 6.2.1.13). Catalysed by acetate---CoA ligase (ADP-forming): SFUL_4312.
Acetate <=> Acetyl adenylate. ATP + Acetate <=> Diphosphate + Acetyl adenylate (R00316, EC 6.2.1.1). Catalysed by acetyl-CoA synthetase: SFUL_3153, SFUL_6139.
Acetyl adenylate <=> Acetyl-CoA. Acetyl adenylate + CoA <=> AMP + Acetyl-CoA (R00236, EC 6.2.1.1). Catalysed by acetyl-CoA synthetase: SFUL_3153, SFUL_6139.
Acetaldehyde <=> Acetate. Acetaldehyde + NAD+ + H2O <=> Acetate + NADH + H+ (R00710, EC 1.2.1.3). Catalysed by aldehyde dehydrogenase (NAD+): SFUL_1239, SFUL_1909, SFUL_2957, SFUL_3082, SFUL_4716, SFUL_976.
Acetaldehyde <=> Acetate. Acetaldehyde + NADP+ + H2O <=> Acetate + NADPH + H+ (R00711, EC 1.2.1.-). Catalysed by aldehyde dehydrogenase: SFUL_98.
Acetyl phosphate <=> Acetate. Acetyl phosphate + H2O <=> Acetate + Orthophosphate (R00317, EC 3.6.1.7). Catalysed by acylphosphatase: SFUL_5471.
Pyruvate <=> (R)-Lactate. (R)-Lactate + Acceptor <=> Pyruvate + Reduced acceptor (R00297, EC 1.1.99.6). Catalysed by D-lactate dehydrogenase: SFUL_752.
Pyruvate <=> (R)-Lactate. (R)-Lactate + NAD+ <=> Pyruvate + NADH + H+ (R00704, EC 1.1.1.28). Catalysed by D-lactate dehydrogenase: SFUL_1693.
Pyruvate <=> L-Cysteine. L-Cysteine + H2O <=> Hydrogen sulfide + Pyruvate + Ammonia (R00782, EC 4.4.1.1, 4.4.1.13). Catalysed by cystathionine gamma-lyase: SFUL_3600; cysteine-S-conjugate beta-lyase: SFUL_3271.
L-Cystine <=> Thiocysteine. L-Cystine + H2O <=> Pyruvate + Ammonia + Thiocysteine (R02408, EC 4.4.1.1, 4.4.1.13). Catalysed by cystathionine gamma-lyase: SFUL_3600; cysteine-S-conjugate beta-lyase: SFUL_3271.
L-Cysteate <=> 3-Sulfopyruvate. L-Cysteate + 2-Oxoglutarate <=> 3-Sulfopyruvate + L-Glutamate (R02433, EC 2.6.1.1). Catalysed by aspartate aminotransferase: SFUL_3356, SFUL_4448, SFUL_448.
D-Alanine <=> D-Alanyl-D-alanine. ATP + 2 D-Alanine <=> ADP + Orthophosphate + D-Alanyl-D-alanine (R01150, EC 6.3.2.4). Catalysed by D-alanine-D-alanine ligase: SFUL_5455.
Pyruvate <=> Mercaptopyruvate. Mercaptopyruvate + Thioredoxin <=> Hydrogen sulfide + Pyruvate + Thioredoxin disulfide (R03105, EC 2.8.1.2). Catalysed by thiosulfate/3-mercaptopyruvate sulfurtransferase: SFUL_3963, SFUL_5760.
Pyruvate <=> Acetate. Pyruvate + Ubiquinone + H2O <=> Acetate + Ubiquinol + CO2 (R03145, EC 1.2.5.1). Catalysed by pyruvate dehydrogenase (quinone): SFUL_6100.
3-Sulfinylpyruvate <=> 3-Sulfino-L-alanine. 3-Sulfino-L-alanine + 2-Oxoglutarate <=> 3-Sulfinylpyruvate + L-Glutamate (R02619, EC 2.6.1.1). Catalysed by aspartate aminotransferase: SFUL_3356, SFUL_4448, SFUL_448.
3-Sulfino-L-alanine <=> Sulfur dioxide. 3-Sulfino-L-alanine <=> L-Alanine + Sulfur dioxide (R00863, EC 4.1.1.12). Catalysed by aspartate 4-decarboxylase: SFUL_2397.
L-Cysteine + [Enzyme]-cysteine <=> [Enzyme]-S-sulfanylcysteine. [Enzyme]-cysteine + L-Cysteine <=> [Enzyme]-S-sulfanylcysteine + L-Alanine (R07460, EC 2.8.1.7). Catalysed by cysteine desulfurase: SFUL_1726, SFUL_5342.
3-Sulfino-L-alanine <=> Hypotaurine. 3-Sulfino-L-alanine <=> Hypotaurine + CO2 (R02466, EC 4.1.1.15). Catalysed by glutamate decarboxylase: SFUL_3078.
Taurine <=> L-Cysteate. L-Cysteate <=> Taurine + CO2 (R01682, EC 4.1.1.15). Catalysed by glutamate decarboxylase: SFUL_3078.
Taurine <=> Sulfoacetaldehyde. Taurine + 2-Oxoglutarate <=> Sulfoacetaldehyde + L-Glutamate (R01684, EC 2.6.1.55). Catalysed by taurine---2-oxoglutarate transaminase: SFUL_3232.
Mercaptopyruvate <=> L-Cysteine. L-Cysteine + 2-Oxoglutarate <=> Mercaptopyruvate + Glutamate (R00896, EC 2.6.1.1). Catalysed by aspartate aminotransferase: SFUL_3356, SFUL_4448, SFUL_448.
Phosphoenolpyruvate <=> Pyruvate. Nucleoside triphosphate + Pyruvate <=> NDP + Phosphoenolpyruvate (R02320, EC 2.7.1.40). Catalysed by pyruvate kinase: SFUL_1559, SFUL_5226.
Phosphoenolpyruvate <=> Enolpyruvoyl-2-diphospho-5'-guanosine. Phosphoenolpyruvate + GTP <=> Enolpyruvoyl-2-diphospho-5'-guanosine + Diphosphate (R12646, EC 2.7.7.105). Catalysed by 2-phospho-L-lactate/phosphoenolpyruvate guanylyltransferase: SFUL_5452.
Enolpyruvoyl-2-diphospho-5'-guanosine <=> Dehydro coenzyme F420-0. Enolpyruvoyl-2-diphospho-5'-guanosine + 7,8-Didemethyl-8-hydroxy-5-deazariboflavin <=> GMP + Dehydro coenzyme F420-0 (R12648, EC 2.7.8.28). Catalysed by LPPG:FO 2-phospho-L-lactate transferase: SFUL_2632.
Dehydro coenzyme F420-0 <=> Coenzyme F420-0. Coenzyme F420-0 + FMN <=> Dehydro coenzyme F420-0 + Reduced FMN (R12720, EC 1.3.8.17). Catalysed by dehydro coenzyme F420 reductase / coenzyme F420-0:L-glutamate ligase / coenzyme F420-1:gamma-L-glutamate ligase: SFUL_2633.
Oxaloacetate <=> L-Aspartate. L-Aspartate + H2O + Oxygen <=> Oxaloacetate + Ammonia + Hydrogen peroxide (R00357, EC 1.4.3.16). Catalysed by L-aspartate oxidase: SFUL_3044.
2-Oxoglutarate <=> Succinyl-CoA. 2-Oxoglutarate + CoA + NAD+ <=> Succinyl-CoA + CO2 + NADH + H+ (R08549, EC 1.2.1.105). Catalysed by dihydrolipoyl dehydrogenase: SFUL_1749; multifunctional 2-oxoglutarate metabolism enzyme: SFUL_5103.
D-Glutamate <=> D-Glutamine. D-Glutamine + H2O <=> D-Glutamate + Ammonia (R01579, EC 3.5.1.2). Catalysed by glutaminase: SFUL_2051, SFUL_358; phosphoribosylformylglycinamidine synthase subunit PurQ / glutaminase: SFUL_3846.
(3S)-Citramalyl-CoA <=> (S)-2-Methylmalate. Succinyl-CoA + (S)-2-Methylmalate <=> Succinate + (3S)-Citramalyl-CoA (R03154, EC 2.8.3.22). Catalysed by itaconate CoA-transferase: SFUL_1248.
trans,trans-Farnesyl diphosphate <=> (1E,4S,5E,7R)-Germacra-1(10),5-dien-11-ol. trans,trans-Farnesyl diphosphate + H2O <=> (1E,4S,5E,7R)-Germacra-1(10),5-dien-11-ol + Diphosphate (R07647, EC 4.2.3.22). Catalysed by germacradienol/geosmin synthase: SFUL_319.
